Methylacidiphylum fumariolicum Pic - GEMv1.0.2 (cristalzucsd/Methylacidiphilum_fumariolicum): Anaplerotic Reactions
Organism: an organism or community that the file does not name
5 reactions and 6 genes.
The model file names no subsystems; reactions are grouped by the subsystem or pathway that their identifiers have in BiGG, VMH, KEGG or MetaCyc, so a group may be only a fragment of its pathway.

- ATP + oxaloacetate => ADP + CO2 + phosphoenolpyruvate in the cytosol. Phosphoenolpyruvate carboxykinase (EC 4.1.1.49), encoded by pckA [KZZ20_RS02675].
- D-threo-isocitrate => glyoxylate + succinate in the cytosol. Isocitrate lyase (EC 4.1.3.1), encoded by aceA [KZZ20_RS02660].
- acetyl-CoA + glyoxylate + H2O => CoA + (S)-malate + H+ in the cytosol. Malate synthase (EC 2.3.3.9), encoded by KZZ20_RS02655.
- diphosphate + H2O => H+ + 2 phosphate in the cytosol. Inorganic diphosphatase (EC 3.6.1.1), encoded by KZZ20_RS05860 or KZZ20_RS00430.
- H+ + (R)-4'-phosphopantothenoyl-L-cysteine => CO2 + 4'-phosphopantetheine in the cytosol. Phosphoenolpyruvate carboxylase (EC 4.1.1.36), encoded by KZZ20_RS04210.

Genes: pckA, aceA, KZZ20_RS05860, KZZ20_RS00430, KZZ20_RS04210, KZZ20_RS02655